ubiquinol-10 biosynthesis (prokaryotic) in an organism or community that the file does not name
Subsystem of filtered-Reactions.tbl (DriesClose/Validation-PaRMMoSaHN), a genome-scale metabolic model of an organism or community that the file does not name. It holds 4 reactions and 1 gene.

1. rxn03391 (rxn03391_c0), EC 2.1.1.201
   S-Adenosyl-L-methionine + 2-Hexaprenyl-6-methoxy-1,4-benzoquinone -> H+ + S-Adenosyl-homocysteine + 2-Hexaprenyl-3-methyl-6-methoxy-1,4-benzoquinone  (cytosol)
   Genes: MAHDIM_09405
   KEGG R04983; MetaNetX MNXR109269

2. rxn03397_c0, EC 2.1.1.201
   S-Adenosyl-L-methionine + 2-Octaprenyl-6-methoxy-1,4-benzoquinone -> H+ + S-Adenosyl-homocysteine + 2-Octaprenyl-3-methyl-6-methoxy-1,4-benzoquinone  (cytosol)
   Genes: MAHDIM_09405
   KEGG R04990; MetaNetX MNXR105158

3. 2-Octaprenyl-6-methoxy-benzoquinol methylase (rxn09039_c0), EC 2.1.1.201
   S-Adenosyl-L-methionine + 2-Octaprenyl-6-methoxy-1,4-benzoquinol -> H+ + S-Adenosyl-homocysteine + 2-Octaprenyl3-methyl-6-methoxy- 1,4-benzoquinol  (cytosol)
   Genes: MAHDIM_09405

4. R08774 (rxn15783_c0), EC 2.1.1.201
   S-Adenosyl-L-methionine + 2-Polyprenyl-6-methoxy-1,4-benzoquinone -> H+ + S-Adenosyl-homocysteine + 2-Polyprenyl-3-methyl-6-methoxy-1,4-benzoquinone  (cytosol)
   Genes: MAHDIM_09405